KBase model GCF_000260985.3: Terpenoid backbone biosynthesis
Organism: Methylophaga nitratireducenticrescens
12 reactions and 8 genes.
The model file names no subsystems; reactions are grouped by the subsystem or pathway that their identifiers have in BiGG, VMH, KEGG or MetaCyc, so a group may be only a fragment of its pathway.

reaction | equation | compartment | EC | gene rule | PMID
rxn04996_c0: dimethyallyl diphosphate:NADP+ oxidoreductase | NADPH + H+ + 1-Hydroxy-2-methyl-2-butenyl 4-diphosphate => H2O + NADP + DMAPP | cytosol | 1.17.1.2 | Q7A_RS10140 | -
rxn01213_c0: Dimethylallyl-diphosphate:isopentenyl-diphosphate | Isopentenyldiphosphate + DMAPP => PPi + H+ + Geranyldiphosphate | cytosol | 2.5.1.1 | Q7A_RS05685 and Q7A_RS02700 | -
rxn01466_c0: Geranyl-diphosphate:isopentenyl-diphosphate geranyltrans-transferase | Isopentenyldiphosphate + Geranyldiphosphate => PPi + H+ + Farnesyldiphosphate | cytosol | 2.5.1.10 | Q7A_RS05685 and Q7A_RS02700 | -
rxn01486_c0: trans,trans-Farnesyl-diphosphate:isopentenyl-diphosphate farnesyltranstransferase | Isopentenyldiphosphate + Farnesyldiphosphate => PPi + H+ + Geranylgeranyl diphosphate | cytosol | 2.5.1.29 | Q7A_RS02700 | -
rxn09345_c0: Undecaprenyl diphosphate synthase | 8 Isopentenyldiphosphate + Farnesyldiphosphate <=> 8 PPi + 8 H+ + Bactoprenyl diphosphate | cytosol | 2.5.1.31 | Q7A_RS05485 | -
rxn03958_c0: 1-Deoxy-D-xylulose-5-phosphate isomeroreductase | NADP + 2-C-methyl-D-erythritol4-phosphate <=> NADPH + H+ + 1-deoxy-D-xylulose5-phosphate | cytosol | 1.1.1.267 | Q7A_RS05495 | -
rxn08352_c0: 1-hydroxy-2-methyl-2-(E)-butenyl 4-diphosphate reductase (dmpp) | NADH + H+ + 1-Hydroxy-2-methyl-2-butenyl 4-diphosphate => H2O + NAD + DMAPP | cytosol | 1.17.1.2 | Q7A_RS10140 | -
rxn08756_c0: isopentenyl-diphosphate:NAD+ oxidoreductase | NADH + H+ + 1-Hydroxy-2-methyl-2-butenyl 4-diphosphate => H2O + NAD + Isopentenyldiphosphate | cytosol | 1.17.1.2 | Q7A_RS10140 | -
rxn03907_c0: CTP: 2-C-Methyl-D-erythritol 4-phosphate cytidylyltransferase | CTP + 2-C-methyl-D-erythritol4-phosphate <=> PPi + 4--cytidine5-diphospho-2-C-methyl-D-erythritol | cytosol | 2.7.7.60 | Q7A_RS07380 | -
rxn03908_c0: ATP:4-(Cytidine 5'-diphospho)-2-C-methyl-D-erythritol 2-phosphotransferase | ATP + 4--cytidine5-diphospho-2-C-methyl-D-erythritol <=> ADP + H+ + 2-phospho-4--cytidine5-diphospho-2-C-methyl-D-erythritol | cytosol | 2.7.1.148 | Q7A_RS02330 | -
rxn03910_c0: 2-Phospho-4-(cytidine 5'-diphospho)-2-C-methyl-D-erythritol CMP-lyase (cyclizing) | 2-phospho-4--cytidine5-diphospho-2-C-methyl-D-erythritol <=> CMP + 2-C-methyl-D-erythritol2-4-cyclodiphosphate | cytosol | 4.6.1.12 | Q7A_RS07385 | -
rxn04113_c0: isopentenyl-diphosphate:NAD(P)+ oxidoreductase | NADPH + H+ + 1-Hydroxy-2-methyl-2-butenyl 4-diphosphate => H2O + NADP + Isopentenyldiphosphate | cytosol | 1.17.1.2 | Q7A_RS10140 | -